One subsystem of 28141.1048 (emmamglass/ProbioticsAndWomensHealth), a genome-scale metabolic model of Cronobacter sakazakii: 20 reactions and 27 genes.
The model file names no subsystems; reactions are grouped by the subsystem or pathway that their identifiers have in BiGG, VMH, KEGG or MetaCyc, so a group may be only a fragment of its pathway.
Gene identifiers with a prefix, such as csj:CSK29544_00816, appear to be sequence matches in KEGG and can belong to other species.

1. Atp:L-Xylulose 1-Phosphotransferase, EC 2.7.1.5
   L-Lyxulose + ATP ⇌ L-Xylulose 1-phosphate + ADP + H+  (cytosol)
   Genes: csj:CSK29544_00816

2. L-Xylulose 1-Phosphate Glycolaldehyde-Lyase (Glycerone-Phosphate-Forming), EC 4.1.2.19
   L-Xylulose 1-phosphate ⇌ Glycerone-phosphate + Glycolaldehyde  (cytosol)
   Genes: csj:CSK29544_00814

3. D-Altronate:NAD+ 3-oxidoreductase, EC 1.1.1.58
   D-Altronate + NAD ⇌ D-Tagaturonate + NADH + H+  (cytosol)
   Genes: sbu:SpiBuddy_3010 or csj:CSK29544_03109

4. D-Galacturonate aldose-ketose-isomerase, EC 5.3.1.12
   galacturonate ⇌ D-Tagaturonate  (cytosol)
   Genes: csj:CSK29544_00483

5. D-xylose aldose-ketose-isomerase, EC 5.3.1.5
   alpha-D-Xylose ⇌ D-Lyxulose  (cytosol)
   Genes: csk:ES15_0133

6. Xylulokinase, EC 2.7.1.17
   D-Lyxulose + ATP ⇌ D-Xylulose5-phosphate + ADP + H+  (cytosol)
   Genes: csj:CSK29544_01085

7. L-ribulose-5-phosphate 4-epimerase, EC 5.1.3.4
   L-ribulose-5-phosphate ⇌ D-Xylulose5-phosphate  (cytosol)
   Genes: csk:ES15_3261

8. D-arabinitol:NAD 4-oxidoreductase, EC 1.1.1.11
   D-Lyxitol + NAD ⇌ NADH + H+ + D-Lyxulose  (cytosol)
   Genes: psts:E05_23030

9. ATP:D-ribulose 5-phosphotransferase, EC 2.7.1.16
   alpha-D-Ribulose + ATP ⇌ ADP + H+ + D-Ribulose5-phosphate  (cytosol)
   Genes: csj:CSK29544_00209

10. 2,5-dioxopentanoate:NADP+ 5-oxidoreductase, EC 1.2.1.26, 1.2.1.3
   2,5-Dioxopentanoate + H2O + NADP ⇌ NADPH + 2-Oxoglutarate + 2 H+  (cytosol)
   Genes: sld:T261_0279 or abd:ABTW07_2160

11. GALU, EC 2.7.7.9
   UTP + Glucose-1-phosphate ⇌ PPi + UDP-glucose  (cytosol)
   Genes: csj:CSK29544_02496 or esa:ESA_01533

12. D-Altronate Hydro-Lyase (2-Dehydro-3-Deoxy-D-Gluconate-Forming), EC 4.2.1.7
   D-Altronate → H2O + 2-keto-3-deoxygluconate  (cytosol)
   Genes: csj:CSK29544_00482

13. 2-Dehydro-3-deoxy-D-gluconate:NAD+ 5-oxidoreductase, EC 1.1.1.125, 1.1.1.127
   NAD + 2-keto-3-deoxygluconate ⇌ 2,5-Diketo-3-deoxy-D-gluconate + NADH + H+  (cytosol)
   Genes: csj:CSK29544_01713 or csj:CSK29544_03426

14. 5-Dehydro-4-deoxy-D-glucuronate ketol-isomerase, EC 5.3.1.17
   5-Dehydro-4-deoxy-D-glucuronate ⇌ 2,5-Diketo-3-deoxy-D-gluconate  (cytosol)
   Genes: csj:CSK29544_01419

15. L-Arabinose aldose-ketose-isomerase, EC 5.3.1.4
   alpha-L-Arabinose ⇌ L-Ribulose  (cytosol)
   Genes: csj:CSK29544_00210

16. ATP:L-ribulose 5-phosphotransferase, EC 2.7.1.16
   L-Ribulose + ATP ⇌ L-ribulose-5-phosphate + ADP + H+  (cytosol)
   Genes: csj:CSK29544_00209

17. D-mannonate hydro-lyase, EC 4.2.1.8
   D-Mannonate → H2O + 2-keto-3-deoxygluconate  (cytosol)
   Genes: csk:ES15_1934 or csz:CSSP291_08550 or csj:CSK29544_02393 or csz:CSSP291_20718 or sgl:SG1838

18. D-glucuronate aldose-ketose-isomerase, EC 5.3.1.12
   beta-D-Glucuronic acid ⇌ D-Fructuronate  (cytosol)
   Genes: csj:CSK29544_00483

19. D-Mannonate:NAD+ 5-oxidoreductase, EC 1.1.1.57
   D-Mannonate + NAD ⇌ NADH + H+ + D-Fructuronate  (cytosol)
   Genes: csj:CSK29544_03068 or kpm:KPHS_36710

20. 4-(4-Deoxy-Alpha-D-Galact-4-Enuronosyl)-D-Galacturonate Lyase, EC 4.2.2.6
   4-(4-Deoxy-alpha-D-gluc-4-enuronosyl)-D-galacturonate → 2 5-Dehydro-4-deoxy-D-glucuronate  (cytosol)
   Genes: csk:ES15_0720

Genes: csj:CSK29544_00816, sbu:SpiBuddy_3010, csj:CSK29544_03109, csj:CSK29544_01085, csk:ES15_0133, csj:CSK29544_00209, sld:T261_0279, abd:ABTW07_2160, csj:CSK29544_02496, esa:ESA_01533, csj:CSK29544_00482, csj:CSK29544_00210, csk:ES15_3261, psts:E05_23030, csk:ES15_1934, csz:CSSP291_08550, csj:CSK29544_02393, csz:CSSP291_20718, sgl:SG1838, csj:CSK29544_01713, csj:CSK29544_03426, csj:CSK29544_00483, csj:CSK29544_00814, csj:CSK29544_01419, csj:CSK29544_03068, kpm:KPHS_36710, csk:ES15_0720

Subsystem: Pentose and glucuronate interconversions